One subsystem of AGORA2 Streptococcus oralis SK304, a genome-scale metabolic model of Streptococcus oralis SK304, version 2.01: 15 reactions and 19 genes.

1. 5-deoxyadenosine nuclosidase
   5-Deoxyadenosine + H2O -> 5-deoxyribose + Adenine  (cytosol)

2. N-acetylornithine carbamoyltransferase, EC 2.1.3.9
   N(2)-acetyl-L-ornithine + Carbamoyl phosphate -> N-Acetyl-L-citrulline + phosphate  (cytosol)
   Genes: WP_000067900.1 or HMPREF1125_RS06875

3. arginine decarboxylase, EC 4.1.1.19
   L-arginine + H+ -> agmatinium(2+) + CO2  (cytosol)
   Genes: WP_000732144.1 or HMPREF1125_RS09185

4. Agmantine deiminase, EC 3.5.3.12
   agmatinium(2+) + H2O -> N-Carbamoylputrescine + Ammonium  (cytosol)
   Genes: WP_000573459.1 or HMPREF1125_RS09165

5. L-Erythro-4-Hydroxyglutamate:2-Oxoglutarate Aminotransferase, EC 2.6.1.1
   2-Oxoglutarate + erythro-4-hydroxy-L-glutamate(1-) -> 4-hydroxy-2-oxoglutarate(2-) + L-glutamate  (cytosol)
   Genes: WP_000777442.1 or HMPREF1125_RS07130

6. glutamate 5-kinase, EC 2.7.2.11
   ATP + L-glutamate -> ADP + L-Glutamate 5-phosphate  (cytosol)
   Genes: 1161421.3.1567.peg

7. Glutamate-5-semialdehyde dehydrogenase, reversible, EC 1.2.1.41
   L-Glutamate 5-phosphate + H+ + NADPH <-> L-Glutamate 5-semialdehyde + NADP+ + phosphate  (cytosol)
   Genes: 1161421.3.1566.peg

8. gamma-glutamyl-gamma aminobutyric acid dehydrogenase, EC 1.2.1.-
   gamma-glutamyl-gamma-butyraldehyde + H2O + NADP+ <-> gamma-glutamyl-gamma aminobutyric acid + 2 H+ + NADPH  (cytosol)
   Genes: HMPREF1125_RS09400 or WP_000542486.1

9. Gamma-glutamyl-gamma aminobutyric acid dehydrogenase, NAD, EC 1.2.1.-
   gamma-glutamyl-gamma-butyraldehyde + H2O + NAD+ <-> gamma-glutamyl-gamma aminobutyric acid + 2 H+ + NADH  (cytosol)
   Genes: WP_000542486.1 or HMPREF1125_RS09400

10. methylthioadenosine nucleosidase, EC 3.2.2.16
   5-Methylthioadenosine + H2O -> 5-Methylthio-D-ribose + Adenine  (cytosol)
   Genes: HMPREF1125_RS09590 and HMPREF1125_RS09590

11. L-ProlineNADP+ 5-oxidoreductase, EC 1.5.1.2
   NADP+ + L-proline <-> 1-Pyrroline-5-carboxylate + 2 H+ + NADPH  (cytosol)
   Genes: HMPREF1125_RS10280 or WP_000689673.1

12. L-ProlineNAD+ 5-Oxidoreductase, EC 1.5.1.2, 1.5.99.8
   NAD+ + L-proline -> 1-Pyrroline-5-carboxylate + 2 H+ + NADH  (cytosol)
   Genes: HMPREF1125_RS10280 or WP_000689673.1

13. Spermidine:putrescine 4-aminobutyltransferase
   Putrescine + Spermidine <-> trimethylenediaminium + Homospermidine  (cytosol)
   Genes: HMPREF1125_RS10905 or WP_000031981.1

14. Putrescine:putrescine 4-aminobutyltransferase (ammonia-forming)
   2 Putrescine <-> Homospermidine + Ammonium  (cytosol)
   Genes: HMPREF1125_RS10905 or WP_000031981.1

15. urease, EC 3.5.1.5
   H2O + 2 H+ + Urea -> CO2 + 2 Ammonium  (cytosol)
   Genes: WP_001246714.1 or HMPREF1125_RS09160

Genes: WP_000067900.1, HMPREF1125_RS06875, WP_000573459.1, HMPREF1125_RS09165, WP_000732144.1, HMPREF1125_RS09185, WP_000777442.1, HMPREF1125_RS07130, 1161421.3.1566.peg, HMPREF1125_RS09400, WP_000542486.1, 1161421.3.1567.peg, HMPREF1125_RS09590, HMPREF1125_RS10280, WP_000689673.1, HMPREF1125_RS10905, WP_000031981.1, WP_001246714.1, HMPREF1125_RS09160

Subsystem: Arginine and proline metabolism